A KEGG organism pathway
Organism: Pseudomonas xanthosomatis (Prokaryotes > Bacteria > other Gammaproteobacteria > Pseudomonas) (part 6 of 8)
Genes are placed on KEGG's reference pathway by orthology. The organism may not use every step.

[Further reactions]
N6-Hydroxy-L-lysine <=> N6-Acetyl-N6-hydroxy-L-lysine. Acetyl-CoA + N6-Hydroxy-L-lysine <=> CoA + N6-Acetyl-N6-hydroxy-L-lysine (R03168, EC 2.3.1.102). Catalysed by acetyl CoA:N6-hydroxylysine acetyl transferase: KSS93_21025.
alpha-Carotene <=> Zeinoxanthin. alpha-Carotene + 2 Reduced ferredoxin + H+ + Oxygen <=> Zeinoxanthin + 2 Oxidized ferredoxin + H2O (R07530, EC 1.14.15.24). Catalysed by beta-carotene 3-hydroxylase: KSS93_17300.
3-(Methylthio)propanoyl-CoA <=> 3-(Methylthio)acryloyl-CoA. 3-(Methylthio)propanoyl-CoA + Acceptor <=> 3-(Methylthio)acryloyl-CoA + Reduced acceptor (R11130, EC 1.3.99.41). Catalysed by 3-(methylsulfanyl)propanoyl-CoA dehydrogenase: KSS93_05235, KSS93_05245.
Canthaxanthin <=> Phoenicoxanthin. Canthaxanthin + 2 Reduced ferredoxin + H+ + Oxygen <=> Phoenicoxanthin + 2 Oxidized ferredoxin + H2O (R07568, EC 1.14.15.24). Catalysed by beta-carotene 3-hydroxylase: KSS93_17300.
Phoenicoxanthin <=> Astaxanthin. Phoenicoxanthin + 2 Reduced ferredoxin + H+ + Oxygen <=> Astaxanthin + 2 Oxidized ferredoxin + H2O (R07572, EC 1.14.15.24). Catalysed by beta-carotene 3-hydroxylase: KSS93_17300.
Prephenate <=> 3-(4-Hydroxyphenyl)pyruvate. Prephenate + NAD+ <=> 3-(4-Hydroxyphenyl)pyruvate + CO2 + NADH + H+ (R01728, EC 1.3.1.12). Catalysed by cyclohexadieny/prephenate dehydrogenase / 3-phosphoshikimate 1-carboxyvinyltransferase: KSS93_10360.
4-Aminobutanoate <=> Succinate semialdehyde. 4-Aminobutanoate + 2-Oxoglutarate <=> Succinate semialdehyde + L-Glutamate (R01648, EC 2.6.1.19). Catalysed by 5-aminovalerate/4-aminobutyrate aminotransferase: gabT.
Succinate semialdehyde <=> Succinate. Succinate semialdehyde + NAD+ + H2O <=> Succinate + NADH + H+ (R00713, EC 1.2.1.16, 1.2.1.24). Catalysed by succinate-semialdehyde dehydrogenase / glutarate-semialdehyde dehydrogenase: gabD; succinate-semialdehyde dehydrogenase: KSS93_17520.
Succinate semialdehyde <=> Succinate. Succinate semialdehyde + NADP+ + H2O <=> Succinate + NADPH + H+ (R00714, EC 1.2.1.16, 1.2.1.79). Catalysed by succinate-semialdehyde dehydrogenase / glutarate-semialdehyde dehydrogenase: gabD; succinate-semialdehyde dehydrogenase: KSS93_17520.
L-Arogenate <=> L-Phenylalanine. L-Arogenate <=> L-Phenylalanine + H2O + CO2 (R00691, EC 4.2.1.51). Catalysed by chorismate mutase / prephenate dehydratase: pheA.
N,N'-Diacetyllegionaminate <=> CMP-N,N'-diacetyllegionaminate. CTP + N,N'-Diacetyllegionaminate <=> CMP-N,N'-diacetyllegionaminate + Diphosphate (R10182, EC 2.7.7.82). Catalysed by CMP-N,N'-diacetyllegionaminic acid synthase: KSS93_10455.
L-Ornithine <=> Putrescine. L-Ornithine <=> Putrescine + CO2 (R00670, EC 4.1.1.17). Catalysed by ornithine decarboxylase: KSS93_24770.
Nitrite <=> Ammonia. Ammonia + 3 NAD+ + 2 H2O <=> Nitrite + 3 NADH + 3 H+ (R00787, EC 1.7.1.15). Catalysed by nitrite reductase (NADH) large subunit: nirB (KSS93_09980); nitrite reductase (NADH) small subunit: nirD (KSS93_09985).
UDP-N-acetyl-alpha-D-glucosamine <=> UDP-N-acetyl-D-mannosamine (R00420, EC 5.1.3.14). Catalysed by UDP-N-acetylglucosamine 2-epimerase (non-hydrolysing): wecB.
Hexadecanoic acid <=> Palmitoyl-CoA. ATP + Hexadecanoic acid + CoA <=> AMP + Palmitoyl-CoA + Diphosphate (R01280, EC 6.2.1.3). Catalysed by long-chain-fatty-acid---CoA ligase: fadD1 (KSS93_22475), fadD2 (KSS93_22480).
Ubiquinone + NADH + H+ => Ubiquinol + NAD+. Ubiquinone + NADH + H+ + 4 H+ <=> Ubiquinol + NAD+ + 4 H+ (R11945, EC 7.1.1.2). Catalysed by NADH-quinone oxidoreductase subunit A: KSS93_20070; NADH-quinone oxidoreductase subunit B: KSS93_20075; NADH-quinone oxidoreductase subunit E: nuoE (KSS93_20085); NADH-quinone oxidoreductase subunit F: nuoF (KSS93_20090); NADH-quinone oxidoreductase subunit G: nuoG (KSS93_20095); NADH-quinone oxidoreductase subunit H: nuoH (KSS93_20100); NADH-quinone oxidoreductase subunit I: nuoI (KSS93_20105); NADH-quinone oxidoreductase subunit J: nuoJ (KSS93_20110); NADH-quinone oxidoreductase subunit K: nuoK (KSS93_20115); NADH-quinone oxidoreductase subunit L: nuoL (KSS93_20120); NADH-quinone oxidoreductase subunit M: nuoM (KSS93_20125); NADH-quinone oxidoreductase subunit N: nuoN (KSS93_20130); NADH-quinone oxidoreductase subunit C/D: nuoC (KSS93_20080).
D-Ribose 5-phosphate <=> 5-Phospho-alpha-D-ribose 1-diphosphate. ATP + D-Ribose 5-phosphate <=> AMP + 5-Phospho-alpha-D-ribose 1-diphosphate (R01049, EC 2.7.6.1). Catalysed by ribose-phosphate pyrophosphokinase: KSS93_25575.
Hydrogen sulfide <=> Sulfur. Hydrogen sulfide + 2 Ferricytochrome c <=> Sulfur + 2 Ferrocytochrome c + 2 H+ (R09499, EC 1.8.2.3). Catalysed by sulfide dehydrogenase [flavocytochrome c] flavoprotein chain: KSS93_07935.
2-Oxoadipate <=> Glutaryl-CoA. 2-Oxoadipate + CoA + NAD+ <=> Glutaryl-CoA + CO2 + NADH + H+ (R01933, EC 1.2.1.-). Catalysed by dihydrolipoyl dehydrogenase: lpdA; 2-oxoglutarate dehydrogenase E2 component (dihydrolipoamide succinyltransferase): odhB.
3-Dehydroshikimate <=> 3,4-Dihydroxybenzoate. 3-Dehydroshikimate <=> 3,4-Dihydroxybenzoate + H2O (R01627, EC 4.2.1.118). Catalysed by 3-dehydroshikimate dehydratase: KSS93_22595; 3-dehydroshikimate dehydratase: KSS93_17270.
Malonyl-[acyl-carrier protein] + Hexadecanoyl-[acp] <=> 3-Oxostearoyl-[acp]. Hexadecanoyl-[acp] + Malonyl-[acyl-carrier protein] <=> 3-Oxostearoyl-[acp] + Acyl-carrier protein + CO2 (R07762, EC 2.3.1.179, 2.3.1.41). Catalysed by 3-oxoacyl-[acyl-carrier-protein] synthase I: fabB; 3-oxoacyl-[acyl-carrier-protein] synthase II: fabF.
3-Oxostearoyl-[acp] <=> (3R)-3-Hydroxyoctadecanoyl-[acyl-carrier protein]. 3-Oxostearoyl-[acp] + NADPH + H+ <=> (3R)-3-Hydroxyoctadecanoyl-[acyl-carrier protein] + NADP+ (R07763, EC 1.1.1.100). Catalysed by 3-oxoacyl-[acyl-carrier protein] reductase: KSS93_10795, fabG, KSS93_26260.
(3R)-3-Hydroxyoctadecanoyl-[acyl-carrier protein] <=> (2E)-Octadecenoyl-[acp]. (3R)-3-Hydroxyoctadecanoyl-[acyl-carrier protein] <=> (2E)-Octadecenoyl-[acp] + H2O (R07764, EC 2.3.1.-, 4.2.1.-). Catalysed by 3-hydroxyacyl-[acyl-carrier-protein] dehydratase: fabZ.
Retinol <=> Retinal. Retinol + NAD+ <=> Retinal + NADH + H+ (R02124, EC 1.1.1.1). Catalysed by S-(hydroxymethyl)glutathione dehydrogenase / alcohol dehydrogenase: KSS93_23385.
Links beta-Carotene and Zeaxanthin. beta-Carotene + 4 Reduced ferredoxin + 2 H+ + 2 Oxygen <=> Zeaxanthin + 4 Oxidized ferredoxin + 2 H2O (R09747, EC 1.14.15.24). Catalysed by beta-carotene 3-hydroxylase: KSS93_17300.
CoA <=> Acyl-carrier protein. CoA + Apo-[acyl-carrier protein] <=> Adenosine 3',5'-bisphosphate + Acyl-carrier protein (R01625, EC 2.7.8.7). Catalysed by enterobactin synthetase component D / holo-[acyl-carrier protein] synthase: KSS93_09585.
Acyl-carrier protein <=> Pantetheine 4'-phosphate. Acyl-carrier protein + H2O <=> Pantetheine 4'-phosphate + Apo-[acyl-carrier protein] (R01623, EC 3.1.4.14). Catalysed by acyl carrier protein phosphodiesterase: KSS93_08335.
Pantetheine 4'-phosphate <=> Dephospho-CoA. Dephospho-CoA + H2O <=> Pantetheine 4'-phosphate + AMP (R03036, EC 3.6.1.9). Catalysed by nucleoside triphosphate diphosphatase: mazG (KSS93_09715).
Acetoacetyl-CoA <=> Acetoacetate. Succinyl-CoA + Acetoacetate <=> Succinate + Acetoacetyl-CoA (R00410, EC 2.8.3.5). Catalysed by 3-oxoacid CoA-transferase subunit A: KSS93_16305; 3-oxoacid CoA-transferase subunit B: KSS93_16310.
Acetoacetyl-CoA <=> (S)-3-Hydroxybutanoyl-CoA. (S)-3-Hydroxybutanoyl-CoA + NADP+ <=> Acetoacetyl-CoA + NADPH + H+ (R01976, EC 1.1.1.157). Catalysed by 3-hydroxybutyryl-CoA dehydrogenase: KSS93_17030.
(S)-3-Hydroxybutanoyl-CoA <=> (R)-3-Hydroxybutanoyl-CoA (R03276, EC 5.1.2.3). Catalysed by 3-hydroxyacyl-CoA dehydrogenase / enoyl-CoA hydratase / 3-hydroxybutyryl-CoA epimerase / enoyl-CoA isomerase: fadB.
(R)-3-Hydroxybutanoyl-CoA <=> Poly-beta-hydroxybutyrate. n (R)-3-Hydroxybutanoyl-CoA <=> Poly-beta-hydroxybutyrate + n CoA (R04254, EC 2.3.1.304). Catalysed by poly[(R)-3-hydroxyalkanoate] polymerase subunit PhaC: phaC (KSS93_04085), phaC (KSS93_04095).
Crotonoyl-CoA <=> Butanoyl-CoA. Butanoyl-CoA + NAD+ <=> Crotonoyl-CoA + NADH + H+ (R01171, EC 1.3.1.44). Catalysed by enoyl-[acyl-carrier protein] reductase / trans-2-enoyl-CoA reductase (NAD+): KSS93_07465.
3-Oxopropanoate <=> beta-Alanine. L-Alanine + 3-Oxopropanoate <=> Pyruvate + beta-Alanine (R00907, EC 2.6.1.18). Catalysed by beta-alanine--pyruvate transaminase: KSS93_26180.
Propanoyl-CoA <=> Propanoyl phosphate. Propanoyl-CoA + Orthophosphate <=> Propanoyl phosphate + CoA (R00921, EC 2.3.1.8). Catalysed by phosphate acetyltransferase: pta.
Propanoyl-CoA <=> 2-Methylacetoacetyl-CoA. Propanoyl-CoA + Acetyl-CoA <=> CoA + 2-Methylacetoacetyl-CoA (R00927, EC 2.3.1.16). Catalysed by acetyl-CoA acyltransferase: fadA.
Propanoyl-CoA <=> Enzyme N6-(S-propyldihydrolipoyl)lysine. Propanoyl-CoA + Enzyme N6-(dihydrolipoyl)lysine <=> CoA + Enzyme N6-(S-propyldihydrolipoyl)lysine (R10998, EC 2.3.1.168). Catalysed by 2-oxoisovalerate dehydrogenase E2 component (dihydrolipoyl transacylase): KSS93_21955.
Fumarate <=> L-Aspartate. L-Aspartate <=> Fumarate + Ammonia (R00490, EC 4.3.1.1). Catalysed by aspartate ammonia-lyase: aspA (KSS93_02305), KSS93_15730.
L-Glutamate <=> L-Glutamine. L-Glutamine + H2O <=> L-Glutamate + Ammonia (R00256, EC 3.5.1.2, 3.5.1.38, 6.3.5.5). Catalysed by glutaminase: glsB (KSS93_19775); carbamoyl-phosphate synthase large subunit: carB; carbamoyl-phosphate synthase small subunit: carA; glutamin-(asparagin-)ase: KSS93_19540.
2-Oxoglutaramate <=> 2-Oxoglutarate. 2-Oxoglutaramate + H2O <=> 2-Oxoglutarate + Ammonia (R00269, EC 3.5.1.3). Catalysed by omega-amidase: KSS93_24795.
L-Glutamate <=> D-Glutamate (R00260, EC 5.1.1.3). Catalysed by glutamate racemase: murI (KSS93_25530).
2-Oxoglutarate <=> L-Glutamate. 2 L-Glutamate + NADP+ <=> L-Glutamine + 2-Oxoglutarate + NADPH + H+ (R00114, EC 1.4.1.13). Catalysed by glutamate synthase (NADPH) large chain: gltB; glutamate synthase (NADPH) small chain: KSS93_03735.
L-Glutamate <=> (S)-1-Pyrroline-5-carboxylate. (S)-1-Pyrroline-5-carboxylate + NAD+ + 2 H2O <=> L-Glutamate + NADH + H+ (R00707, EC 1.2.1.88). Catalysed by RHH-type transcriptional regulator, proline utilization regulon repressor / proline dehydrogenase / delta 1-pyrroline-5-carboxylate dehydrogenase: putA.
2-Oxoglutarate <=> L-Glutamate. L-Glutamate + NAD+ + H2O <=> 2-Oxoglutarate + Ammonia + NADH + H+ (R00243, EC 1.4.1.2). Catalysed by glutamate dehydrogenase: KSS93_11575.
Glyoxylate <=> 2-Hydroxy-3-oxopropanoate. 2 Glyoxylate <=> 2-Hydroxy-3-oxopropanoate + CO2 (R00013, EC 4.1.1.47). Catalysed by tartronate-semialdehyde synthase: gcl (KSS93_21380).
Glyoxylate <=> Glycolate. Glycolate + NADP+ <=> Glyoxylate + NADPH + H+ (R00465, EC 1.1.1.79). Catalysed by glyoxylate/hydroxypyruvate/2-ketogluconate reductase: KSS93_07640.
L-erythro-4-Hydroxyglutamate <=> L-1-Pyrroline-3-hydroxy-5-carboxylate. L-1-Pyrroline-3-hydroxy-5-carboxylate + NAD+ + 2 H2O <=> L-erythro-4-Hydroxyglutamate + NADH + H+ (R04444, EC 1.2.1.88). Catalysed by RHH-type transcriptional regulator, proline utilization regulon repressor / proline dehydrogenase / delta 1-pyrroline-5-carboxylate dehydrogenase: putA.
L-erythro-4-Hydroxyglutamate <=> L-1-Pyrroline-3-hydroxy-5-carboxylate. L-1-Pyrroline-3-hydroxy-5-carboxylate + NADP+ + 2 H2O <=> L-erythro-4-Hydroxyglutamate + NADPH + H+ (R04445, EC 1.2.1.88). Catalysed by RHH-type transcriptional regulator, proline utilization regulon repressor / proline dehydrogenase / delta 1-pyrroline-5-carboxylate dehydrogenase: putA.
L-erythro-4-Hydroxyglutamate <=> L-4-Hydroxyglutamate semialdehyde. L-erythro-4-Hydroxyglutamate + NADH + H+ <=> L-4-Hydroxyglutamate semialdehyde + NAD+ + H2O (R05051, EC 1.2.1.88). Catalysed by RHH-type transcriptional regulator, proline utilization regulon repressor / proline dehydrogenase / delta 1-pyrroline-5-carboxylate dehydrogenase: putA.
Glyoxylate <=> Glycolate. Glycolate + Acceptor <=> Glyoxylate + Reduced acceptor (R00476, EC 1.1.99.14). Catalysed by glycolate dehydrogenase FAD-linked subunit: glcD; glycolate dehydrogenase FAD-binding subunit: glcE; glycolate dehydrogenase iron-sulfur subunit: glcF.
Glycolaldehyde <=> Glycolate. Glycolaldehyde + NAD+ + H2O <=> Glycolate + NADH + H+ (R01333, EC 1.2.1.21). Catalysed by lactaldehyde dehydrogenase / glycolaldehyde dehydrogenase: aldA (KSS93_18225).
Pyridoxine <=> Pyridoxine phosphate. ATP + Pyridoxine <=> ADP + Pyridoxine phosphate (R01909, EC 2.7.1.35). Catalysed by pyridoxine kinase: pdxY (KSS93_02190).
Hydroxypyruvate <=> 2-Hydroxy-3-oxopropanoate (R01394, EC 5.3.1.22). Catalysed by hydroxypyruvate isomerase: hyi (KSS93_21385).
Glycine <=> L-Threonine. L-Threonine <=> Glycine + Acetaldehyde (R00751, EC 4.1.2.48). Catalysed by threonine aldolase: KSS93_00110.
Glycine <=> Hydrogen cyanide. Glycine + 2 Acceptor <=> Hydrogen cyanide + CO2 + 2 Reduced acceptor (R05704, EC 1.4.99.5). Catalysed by hydrogen cyanide synthase HcnA: hcnA (KSS93_02125); hydrogen cyanide synthase HcnB: hcnB (KSS93_02130); hydrogen cyanide synthase HcnC: hcnC (KSS93_02135).
Ammonia <=> Carbamoyl phosphate. ATP + Ammonia + HCO3- <=> ADP + Carbamoyl phosphate + H2O (R00150, EC 2.7.2.2). Catalysed by carbamate kinase: arcC (KSS93_24275).
L-Aspartate <=> D-Aspartate (R00491, EC 5.1.1.13). Catalysed by aspartate racemase: KSS93_17615.
Oxaloacetate <=> Pyruvate. Oxaloacetate <=> Pyruvate + CO2 (R00217, EC 4.1.1.112). Catalysed by oxaloacetate decarboxylase: KSS93_08595.
Pyruvate <=> (S)-Lactate. (S)-Lactate + 2 Ferricytochrome c <=> Pyruvate + 2 Ferrocytochrome c + 2 H+ (R00196, EC 1.1.2.3). Catalysed by L-lactate dehydrogenase (cytochrome): lldD (KSS93_06825).
Acetate <=> Acetyl adenylate. ATP + Acetate <=> Diphosphate + Acetyl adenylate (R00316, EC 6.2.1.1). Catalysed by acetyl-CoA synthetase: acs, KSS93_20425.
Acetyl adenylate <=> Acetyl-CoA. Acetyl adenylate + CoA <=> AMP + Acetyl-CoA (R00236, EC 6.2.1.1). Catalysed by acetyl-CoA synthetase: acs, KSS93_20425.
Acetaldehyde <=> Acetate. Acetaldehyde + NADP+ + H2O <=> Acetate + NADPH + H+ (R00711, EC 1.2.1.-). Catalysed by aldehyde dehydrogenase: KSS93_06235.
Acetaldehyde <=> Phosphonoacetaldehyde. Phosphonoacetaldehyde + H2O <=> Acetaldehyde + Orthophosphate (R00747, EC 3.11.1.1). Catalysed by phosphonoacetaldehyde hydrolase: KSS93_20450.
D-Ribose 1,5-bisphosphate <=> 5-Phospho-alpha-D-ribose 1-diphosphate. D-Ribose 1,5-bisphosphate + ATP <=> 5-Phospho-alpha-D-ribose 1-diphosphate + ADP (R06836, EC 2.7.4.23). Catalysed by ribose 1,5-bisphosphokinase: phnN (KSS93_21990).
Methylglyoxal <=> Pyruvate. Methylglyoxal + NAD+ + H2O <=> Pyruvate + NADH + H+ (R00203, EC 1.2.1.22). Catalysed by lactaldehyde dehydrogenase / glycolaldehyde dehydrogenase: aldA.
Pyruvate <=> Acetyl-CoA. Pyruvate + CoA + NAD+ <=> Acetyl-CoA + CO2 + NADH + H+ (R00209, EC 1.2.1.104). Catalysed by pyruvate dehydrogenase E1 component: aceE (KSS93_05075); dihydrolipoyl dehydrogenase: lpdA; pyruvate dehydrogenase E2 component (dihydrolipoyllysine-residue acetyltransferase): aceF (KSS93_05070).
Pyruvate <=> (R)-Lactate. (R)-Lactate + Acceptor <=> Pyruvate + Reduced acceptor (R00297, EC 1.1.99.6). Catalysed by D-lactate dehydrogenase: KSS93_06820.
Pyruvate <=> (R)-Lactate. (R)-Lactate + NAD+ <=> Pyruvate + NADH + H+ (R00704, EC 1.1.1.28). Catalysed by D-lactate dehydrogenase: KSS93_09675.
Pyruvate <=> L-Cysteine. L-Cysteine + H2O <=> Hydrogen sulfide + Pyruvate + Ammonia (R00782, EC 4.4.1.1, 4.4.1.13). Catalysed by cystathionine gamma-lyase: KSS93_22790; cysteine-S-conjugate beta-lyase: metC.
L-Cystine <=> Thiocysteine. L-Cystine + H2O <=> Pyruvate + Ammonia + Thiocysteine (R02408, EC 4.4.1.1, 4.4.1.13). Catalysed by cystathionine gamma-lyase: KSS93_22790; cysteine-S-conjugate beta-lyase: metC.
D-Alanine <=> D-Alanyl-D-alanine. ATP + 2 D-Alanine <=> ADP + Orthophosphate + D-Alanyl-D-alanine (R01150, EC 6.3.2.4). Catalysed by D-alanine-D-alanine ligase: KSS93_08120.
Pyruvate <=> Mercaptopyruvate. Mercaptopyruvate + Thioredoxin <=> Hydrogen sulfide + Pyruvate + Thioredoxin disulfide (R03105, EC 2.8.1.2). Catalysed by thiosulfate/3-mercaptopyruvate sulfurtransferase: KSS93_03510, KSS93_04565.
Pyruvate <=> Acetate. Pyruvate + Ubiquinone + H2O <=> Acetate + Ubiquinol + CO2 (R03145, EC 1.2.5.1). Catalysed by pyruvate dehydrogenase (quinone): KSS93_15960.
L-Cysteine + [Enzyme]-cysteine <=> [Enzyme]-S-sulfanylcysteine. [Enzyme]-cysteine + L-Cysteine <=> [Enzyme]-S-sulfanylcysteine + L-Alanine (R07460, EC 2.8.1.7). Catalysed by cysteine desulfurase: KSS93_19005, KSS93_24880.
Phosphoenolpyruvate <=> Pyruvate. Nucleoside triphosphate + Pyruvate <=> NDP + Phosphoenolpyruvate (R02320, EC 2.7.1.40). Catalysed by pyruvate kinase: pyk.
Oxaloacetate <=> L-Aspartate. L-Aspartate + H2O + Oxygen <=> Oxaloacetate + Ammonia + Hydrogen peroxide (R00357, EC 1.4.3.16). Catalysed by L-aspartate oxidase: nadB.
Glyoxylate <=> Glycolate. Glycolate + NAD+ <=> Glyoxylate + NADH + H+ (R00717, EC 1.1.1.29). Catalysed by glycerate dehydrogenase: KSS93_18885, KSS93_25390.
2-Oxoglutarate <=> Succinyl-CoA. 2-Oxoglutarate + CoA + NAD+ <=> Succinyl-CoA + CO2 + NADH + H+ (R08549, EC 1.2.1.105). Catalysed by 2-oxoglutarate dehydrogenase E1 component: KSS93_20800; dihydrolipoyl dehydrogenase: lpdA; 2-oxoglutarate dehydrogenase E2 component (dihydrolipoamide succinyltransferase): odhB.
D-Glutamate <=> D-Glutamine. D-Glutamine + H2O <=> D-Glutamate + Ammonia (R01579, EC 3.5.1.2, 3.5.1.38). Catalysed by glutaminase: glsB; glutamin-(asparagin-)ase: KSS93_19540.
5'-Methylthioadenosine <=> 5'-S-Methyl-5'-thioinosine. 5'-Methylthioadenosine + H2O <=> 5'-S-Methyl-5'-thioinosine + Ammonia (R09660, EC 3.5.4.31). Catalysed by 5-methylthioadenosine/S-adenosylhomocysteine deaminase: KSS93_10335.
Succinate semialdehyde <=> 2,4-Dihydroxyhept-2-enedioate. Succinate semialdehyde + Pyruvate <=> 2,4-Dihydroxyhept-2-enedioate (R01647, EC 4.1.2.52). Catalysed by 4-hydroxy-2-oxoheptanedioate aldolase: KSS93_15860.
2-Methylpropanoyl-CoA <=> 2-Methylprop-2-enoyl-CoA. 2-Methylpropanoyl-CoA + Acceptor <=> 2-Methylprop-2-enoyl-CoA + Reduced acceptor (R02661, EC 1.3.8.1, 1.3.8.7). Catalysed by butyryl-CoA dehydrogenase: KSS93_20410; acyl-CoA dehydrogenase: KSS93_18985.
2-Methylprop-2-enoyl-CoA <=> (S)-3-Hydroxyisobutyryl-CoA. 2-Methylprop-2-enoyl-CoA + H2O <=> (S)-3-Hydroxyisobutyryl-CoA (R04224, EC 4.2.1.17). Catalysed by enoyl-CoA hydratase: KSS93_20405; 3-hydroxyacyl-CoA dehydrogenase / enoyl-CoA hydratase / 3-hydroxybutyryl-CoA epimerase / enoyl-CoA isomerase: fadB.
(S)-3-Hydroxyisobutyrate <=> (S)-Methylmalonate semialdehyde. (S)-3-Hydroxyisobutyrate + NAD+ <=> (S)-Methylmalonate semialdehyde + NADH + H+ (R05066, EC 1.1.1.31). Catalysed by 3-hydroxyisobutyrate dehydrogenase: mmsB (KSS93_26105).
(S)-Methylmalonate semialdehyde <=> Propanoyl-CoA. (S)-Methylmalonate semialdehyde + CoA + NAD+ <=> Propanoyl-CoA + CO2 + NADH + H+ (R00935, EC 1.2.1.27). Catalysed by malonate-semialdehyde dehydrogenase (acetylating) / methylmalonate-semialdehyde dehydrogenase: KSS93_19745, KSS93_26110, KSS93_26175.
(S)-Methylmalonate semialdehyde <=> L-3-Aminoisobutanoate. L-Alanine + (S)-Methylmalonate semialdehyde <=> Pyruvate + L-3-Aminoisobutanoate (R04187, EC 2.6.1.18). Catalysed by beta-alanine--pyruvate transaminase: KSS93_26180.
2-Methylpropanoyl-CoA <=> [Dihydrolipoyllysine-residue (2-methylpropanoyl)transferase] S-(2-methylpropanoyl)dihydrolipoyllysine. 2-Methylpropanoyl-CoA + Enzyme N6-(dihydrolipoyl)lysine <=> CoA + [Dihydrolipoyllysine-residue (2-methylpropanoyl)transferase] S-(2-methylpropanoyl)dihydrolipoyllysine (R02662, EC 2.3.1.168). Catalysed by 2-oxoisovalerate dehydrogenase E2 component (dihydrolipoyl transacylase): KSS93_21955.
(9Z,12Z,15Z)-Octadecatrienoic acid <=> Phosphatidylcholine. Phosphatidylcholine + H2O <=> 2-Acyl-sn-glycero-3-phosphocholine + (9Z,12Z,15Z)-Octadecatrienoic acid (R07860, EC 3.1.1.32). Catalysed by cGAMP-activated phospholipase: KSS93_09560.
D-Phenylalanine <=> Phenylpyruvate. D-Phenylalanine + H2O + Quinone <=> Phenylpyruvate + Ammonia + Hydroquinone (R01374, EC 1.4.5.1). Catalysed by D-amino-acid dehydrogenase: dadA (KSS93_02645), KSS93_21455.
Phenylpyruvate <=> 2-Hydroxyphenylacetate. Phenylpyruvate + Oxygen <=> 2-Hydroxyphenylacetate + CO2 (R01372, EC 1.13.11.27). Catalysed by 4-hydroxyphenylpyruvate dioxygenase: hppD.
2-Phenylacetamide <=> Phenylacetic acid. 2-Phenylacetamide + H2O <=> Phenylacetic acid + Ammonia (R02540, EC 3.5.1.4). Catalysed by amidase: KSS93_13685, KSS93_14380.
3-Fumarylpyruvate <=> Fumarate + Pyruvate. 3-Fumarylpyruvate + H2O <=> Fumarate + Pyruvate (R01085, EC 3.7.1.20). Catalysed by fumarylpyruvate hydrolase: KSS93_10035.
L-Phenylalanine <=> 2-Phenylacetamide. L-Phenylalanine + Oxygen <=> 2-Phenylacetamide + CO2 (R00698, EC 1.11.1.21). Catalysed by catalase-peroxidase: katG (KSS93_18405).
L-Phenylalanine <=> Phenethylamine. L-Phenylalanine <=> Phenethylamine + CO2 (R00699, EC 4.1.1.28). Catalysed by aromatic-L-amino-acid/L-tryptophan decarboxylase: KSS93_18420.
L-Phenylalanine <=> L-Tyrosine. Tetrahydrobiopterin + L-Phenylalanine + Oxygen <=> Dihydrobiopterin + L-Tyrosine + H2O (R01795, EC 1.14.16.1). Catalysed by phenylalanine-4-hydroxylase: phhA (KSS93_22115).
Mandelonitrile <=> Prunasin. Prunasin + H2O <=> Mandelonitrile + D-Glucose (R02558, EC 3.2.1.21). Catalysed by beta-glucosidase: bglX (KSS93_08675).
Prunasin <=> Amygdalin. Prunasin + D-Glucose <=> Amygdalin + H2O (R02985, EC 3.2.1.21). Catalysed by beta-glucosidase: bglX.
Quercetin <=> Isoquercitrin. Isoquercitrin + H2O <=> Quercetin + beta-D-Glucose (R13065, EC 3.2.1.21). Catalysed by beta-glucosidase: bglX.
4-Coumaryl alcohol <=> p-Hydroxyphenyl lignin (R04007, EC 1.11.1.21). Catalysed by catalase-peroxidase: katG.
Coniferyl alcohol <=> Guaiacyl lignin (R02596, EC 1.11.1.21). Catalysed by catalase-peroxidase: katG.
Sinapyl alcohol <=> Syringyl lignin (R03919, EC 1.11.1.21). Catalysed by catalase-peroxidase: katG.
Itaconate <=> Itaconyl-CoA. ATP + Itaconate + CoA <=> ADP + Orthophosphate + Itaconyl-CoA (R02404, EC 6.2.1.5). Catalysed by succinyl-CoA synthetase alpha subunit: sucD; succinyl-CoA synthetase beta subunit: sucC.
GTP <=> GMP. GTP + H2O <=> GMP + Diphosphate (R00426, EC 3.6.1.9). Catalysed by nucleoside triphosphate diphosphatase: mazG.
GTP <=> Guanosine 3'-diphosphate 5'-triphosphate. ATP + GTP <=> AMP + Guanosine 3'-diphosphate 5'-triphosphate (R00429, EC 2.7.6.5). Catalysed by GTP pyrophosphokinase: relA (KSS93_09710); GTP diphosphokinase / guanosine-3',5'-bis(diphosphate) 3'-diphosphatase: spoT (KSS93_02480).
Guanosine 3'-diphosphate 5'-triphosphate <=> Guanosine 3',5'-bis(diphosphate). Guanosine 3'-diphosphate 5'-triphosphate + H2O <=> Guanosine 3',5'-bis(diphosphate) + Orthophosphate (R03409, EC 3.6.1.11, 3.6.1.40). Catalysed by exopolyphosphatase / guanosine-5'-triphosphate,3'-diphosphate pyrophosphatase: ppx (KSS93_01095).
Guanosine 3',5'-bis(diphosphate) <=> GDP. Guanosine 3',5'-bis(diphosphate) + H2O <=> GDP + Diphosphate (R00336, EC 3.1.7.2). Catalysed by GTP diphosphokinase / guanosine-3',5'-bis(diphosphate) 3'-diphosphatase: spoT.
GDP <=> GTP. GTP + Pyruvate <=> GDP + Phosphoenolpyruvate (R00430, EC 2.7.1.40). Catalysed by pyruvate kinase: pyk.
GTP <=> 3',5'-Cyclic GMP. GTP <=> 3',5'-Cyclic GMP + Diphosphate (R00434, EC 4.6.1.1). Catalysed by adenylate cyclase, class 1: KSS93_02910.
Guanine <=> GMP. GMP + Diphosphate <=> Guanine + 5-Phospho-alpha-D-ribose 1-diphosphate (R01229, EC 2.4.2.22, 2.4.2.8). Catalysed by hypoxanthine phosphoribosyltransferase: KSS93_25475; xanthine phosphoribosyltransferase: KSS93_02670.
Xanthine <=> Xanthosine 5'-phosphate. Xanthosine 5'-phosphate + Diphosphate <=> Xanthine + 5-Phospho-alpha-D-ribose 1-diphosphate (R02142, EC 2.4.2.22, 2.4.2.8). Catalysed by hypoxanthine phosphoribosyltransferase: KSS93_25475; xanthine phosphoribosyltransferase: KSS93_02670.
Xanthosine 5'-phosphate <=> Xanthosine. Xanthosine 5'-phosphate + H2O <=> Xanthosine + Orthophosphate (R02719, EC 3.1.3.5). Catalysed by 5'-nucleotidase: KSS93_06635, KSS93_14845; 5'/3'-nucleotidase: surE.
Xanthosine <=> Xanthine. Xanthosine + Orthophosphate <=> Xanthine + alpha-D-Ribose 1-phosphate (R02297, EC 2.4.2.1). Catalysed by purine/pyrimidine-nucleoside phosphorylase: KSS93_21040.
dGTP <=> dGMP. dGTP + H2O <=> dGMP + Diphosphate (R01855, EC 3.6.1.-). Catalysed by XTP/dITP diphosphohydrolase: rdgB (KSS93_03610).
dGTP <=> Deoxyguanosine. dGTP + H2O <=> Deoxyguanosine + Triphosphate (R01856, EC 3.1.5.1). Catalysed by dGTPase: KSS93_11695.
Deoxyguanosine <=> dGMP. dGMP + H2O <=> Deoxyguanosine + Orthophosphate (R01968, EC 3.1.3.5). Catalysed by 5'-nucleotidase: KSS93_06635, KSS93_14845; 5'/3'-nucleotidase: surE.
Dihydrofolate <=> Folate. Dihydrofolate + NAD+ <=> Folate + NADH + H+ (R02235, EC 1.5.1.3). Catalysed by dihydrofolate reductase: KSS93_00635.
Folate <=> Tetrahydrofolate. Tetrahydrofolate + 2 NAD+ <=> Folate + 2 NADH + 2 H+ (R00937, EC 1.5.1.3). Catalysed by dihydrofolate reductase: KSS93_00635.
Tetrahydrofolate <=> 10-Formyltetrahydrofolate. 10-Formyltetrahydrofolate + H2O <=> Formate + Tetrahydrofolate (R00944, EC 3.5.1.10). Catalysed by formyltetrahydrofolate deformylase: purU (KSS93_00080), purU (KSS93_08465), purU (KSS93_19165).
Folinic acid <=> 5,10-Methenyltetrahydrofolate. ATP + Folinic acid + H+ <=> ADP + Orthophosphate + 5,10-Methenyltetrahydrofolate (R02301, EC 6.3.3.2). Catalysed by 5-formyltetrahydrofolate cyclo-ligase: KSS93_01045.
Tetrahydrofolate <=> 10-Formyltetrahydrofolate. L-Methionyl-tRNA + 10-Formyltetrahydrofolate <=> Tetrahydrofolate + N-Formylmethionyl-tRNA (R03940, EC 2.1.2.9). Catalysed by methionyl-tRNA formyltransferase: fmt (KSS93_01850).
Tetrahydrofolate <=> 5,10-Methenyltetrahydrofolate. 5'-Phosphoribosylglycinamide + 5,10-Methenyltetrahydrofolate + H2O <=> 5'-Phosphoribosyl-N-formylglycinamide + Tetrahydrofolate (R04326, EC 2.1.2.2). Catalysed by phosphoribosylglycinamide formyltransferase 1: purN.
Folate <=> Tetrahydrofolate. Tetrahydrofolate + 2 NADP+ <=> Folate + 2 NADPH + 2 H+ (R00940, EC 1.5.1.3). Catalysed by dihydrofolate reductase: KSS93_00635.
Dihydrofolate <=> Folate. Dihydrofolate + NADP+ <=> Folate + NADPH + H+ (R02236, EC 1.5.1.3). Catalysed by dihydrofolate reductase: KSS93_00635.
Thiosulfate <=> Sulfite. Thiosulfate + Cyanide ion <=> Sulfite + Thiocyanate (R01931, EC 2.8.1.1). Catalysed by thiosulfate/3-mercaptopyruvate sulfurtransferase: KSS93_03510, KSS93_04565; thiosulfate sulfurtransferase: glpE (KSS93_05410).
P1,P4-Bis(5'-adenosyl)tetraphosphate <=> ADP. P1,P4-Bis(5'-adenosyl)tetraphosphate + H2O <=> 2 ADP (R00125, EC 3.6.1.41). Catalysed by bis(5'-nucleosyl)-tetraphosphatase (symmetrical): KSS93_05415.
AMP <=> Adenine. AMP + H2O <=> Adenine + D-Ribose 5-phosphate (R00182, EC 3.2.2.4). Catalysed by AMP nucleosidase: amn (KSS93_06450); pyrimidine/purine-5'-nucleotide nucleosidase: ppnN (KSS93_14040).
Adenosine <=> Adenine. Adenosine + Orthophosphate <=> Adenine + alpha-D-Ribose 1-phosphate (R01561, EC 2.4.2.1). Catalysed by purine-nucleoside/S-methyl-5'-thioadenosine phosphorylase / adenosine deaminase: pgeF; purine/pyrimidine-nucleoside phosphorylase: KSS93_21040.
AMP <=> Adenine. AMP + Diphosphate <=> Adenine + 5-Phospho-alpha-D-ribose 1-diphosphate (R00190, EC 2.4.2.7). Catalysed by adenine phosphoribosyltransferase: KSS93_21145.
ATP <=> AMP. ATP + H2O <=> AMP + Diphosphate (R00087, EC 3.6.1.9). Catalysed by nucleoside triphosphate diphosphatase: mazG.
ATP <=> 3',5'-Cyclic AMP. ATP <=> 3',5'-Cyclic AMP + Diphosphate (R00089, EC 4.6.1.1). Catalysed by adenylate cyclase, class 1: KSS93_02910.
3',5'-Cyclic AMP <=> AMP. 3',5'-Cyclic AMP + H2O <=> AMP (R00191, EC 3.1.4.53). Catalysed by 3',5'-cyclic-AMP phosphodiesterase: cpdA (KSS93_04515).
dATP <=> dADP. dATP + Pyruvate <=> dADP + Phosphoenolpyruvate (R01138, EC 2.7.1.40). Catalysed by pyruvate kinase: pyk.
dADP <=> dAMP. ATP + dAMP <=> ADP + dADP (R01547, EC 2.7.4.3). Catalysed by adenylate kinase: adk.
dAMP <=> Deoxyadenosine. dAMP + H2O <=> Deoxyadenosine + Orthophosphate (R02088, EC 3.1.3.5). Catalysed by 5'-nucleotidase: KSS93_06635, KSS93_14845; 5'/3'-nucleotidase: surE.
Methanesulfonic acid <=> Sulfite. Methanesulfonic acid + Reduced FMN + Oxygen <=> FMN + Sulfite + H2O + Formaldehyde (R10206, EC 1.14.14.34, 1.14.14.5). Catalysed by FMN reductase: ssuE (KSS93_03245); alkanesulfonate monooxygenase: ssuD (KSS93_03255), KSS93_19940.
L-Methionine <=> Methanethiol. L-Methionine + H2O <=> Methanethiol + Ammonia + 2-Oxobutanoate (R00654, EC 4.4.1.11). Catalysed by methionine-gamma-lyase: KSS93_07945.
L-Methionine <=> L-Methionine S-oxide. L-Methionine + Thioredoxin disulfide + H2O <=> L-Methionine S-oxide + Thioredoxin (R02025, EC 1.8.4.14). Catalysed by L-methionine (R)-S-oxide reductase: KSS93_10915.
Cob(I)yrinate a,c diamide <=> Adenosyl cobyrinate a,c diamide. Cob(I)yrinate a,c diamide + ATP <=> Adenosyl cobyrinate a,c diamide + Triphosphate (R05220, EC 2.5.1.17). Catalysed by cob(I)alamin adenosyltransferase: KSS93_08170; cob(I)alamin adenosyltransferase: cobO.
1-(5'-Phosphoribosyl)-5-amino-4-imidazolecarboxamide <=> 5-Amino-4-imidazolecarboxyamide. 1-(5'-Phosphoribosyl)-5-amino-4-imidazolecarboxamide + Diphosphate <=> 5-Amino-4-imidazolecarboxyamide + 5-Phospho-alpha-D-ribose 1-diphosphate (R04378, EC 2.4.2.7). Catalysed by adenine phosphoribosyltransferase: KSS93_21145.
Hypoxanthine <=> Adenine. Adenine + H2O <=> Hypoxanthine + Ammonia (R01244, EC 3.5.4.2). Catalysed by adenine deaminase: KSS93_26205.
IMP <=> Hypoxanthine. IMP + Diphosphate <=> Hypoxanthine + 5-Phospho-alpha-D-ribose 1-diphosphate (R01132, EC 2.4.2.8). Catalysed by hypoxanthine phosphoribosyltransferase: KSS93_25475.
Dimethylallyl diphosphate <=> tRNA containing 6-isopentenyladenosine. Dimethylallyl diphosphate + tRNA adenine <=> Diphosphate + tRNA containing 6-isopentenyladenosine (R01122, EC 2.5.1.75). Catalysed by tRNA dimethylallyltransferase: miaA (KSS93_04630).
3-Methyl-2-oxobutanoic acid <=> L-Valine. L-Valine + Pyruvate <=> 3-Methyl-2-oxobutanoic acid + L-Alanine (R01215, EC 2.6.1.66). Catalysed by alanine-synthesizing transaminase: KSS93_10890.
3-Methyl-2-oxobutanoic acid <=> L-Valine. L-Valine + H2O + NAD+ <=> 3-Methyl-2-oxobutanoic acid + Ammonia + NADH + H+ (R01434, EC 1.4.1.9). Catalysed by leucine dehydrogenase: KSS93_07555.
3-Methyl-2-oxobutanoic acid <=> [Dihydrolipoyllysine-residue (2-methylpropanoyl)transferase] S-(2-methylpropanoyl)dihydrolipoyllysine. 3-Methyl-2-oxobutanoic acid + Enzyme N6-(lipoyl)lysine <=> [Dihydrolipoyllysine-residue (2-methylpropanoyl)transferase] S-(2-methylpropanoyl)dihydrolipoyllysine + CO2 (R01701, EC 1.2.4.4). Catalysed by 2-oxoisovalerate dehydrogenase E1 component subunit alpha: KSS93_21945; 2-oxoisovalerate dehydrogenase E1 component subunit beta: KSS93_21950.
2-Oxobutanoate <=> 2-(alpha-Hydroxypropyl)thiamine diphosphate. 2-Oxobutanoate + Thiamin diphosphate <=> 2-(alpha-Hydroxypropyl)thiamine diphosphate + CO2 (R10996, EC 1.2.4.4). Catalysed by 2-oxoisovalerate dehydrogenase E1 component subunit alpha: KSS93_21945; 2-oxoisovalerate dehydrogenase E1 component subunit beta: KSS93_21950.
2-(alpha-Hydroxypropyl)thiamine diphosphate <=> Enzyme N6-(S-propyldihydrolipoyl)lysine. 2-(alpha-Hydroxypropyl)thiamine diphosphate + Enzyme N6-(lipoyl)lysine <=> Enzyme N6-(S-propyldihydrolipoyl)lysine + Thiamin diphosphate (R10997, EC 1.2.4.4). Catalysed by 2-oxoisovalerate dehydrogenase E1 component subunit alpha: KSS93_21945; 2-oxoisovalerate dehydrogenase E1 component subunit beta: KSS93_21950.
(S)-3-Methyl-2-oxopentanoic acid <=> L-Isoleucine. L-Isoleucine + NAD+ + H2O <=> (S)-3-Methyl-2-oxopentanoic acid + Ammonia + NADH + H+ (R02196, EC 1.4.1.9). Catalysed by leucine dehydrogenase: KSS93_07555.

This pathway is Metabolic pathways - Pseudomonas xanthosomatis.
KEGG pathway pxa01100
